Pathway: Metabolic pathways - Ruminiclostridium papyrosolvens (part 1 of 6)
KEGG pathway rpay01100
Organism: Ruminiclostridium papyrosolvens (Prokaryotes > Bacteria > Clostridia > Ruminiclostridium)
Genes are placed on KEGG's reference pathway by orthology. The organism may not use every step.
Class: Pathway map

Fatty acid biosynthesis, elongation (module M00083, complete in this genome):
Step 1: Acetyl-[acyl-carrier protein] + Malonyl-[acyl-carrier protein] <=> Acetoacetyl-[acp]. Acetyl-[acyl-carrier protein] + Malonyl-[acyl-carrier protein] <=> Acetoacetyl-[acp] + CO2 + Acyl-carrier protein (R04355, EC 2.3.1.179). Catalysed by 3-oxoacyl-[acyl-carrier-protein] synthase II: P0092_01620, P0092_01625, fabF (P0092_10195), fabF (P0092_21470).
Step 2: Acetoacetyl-[acp] <=> (3R)-3-Hydroxybutanoyl-[acyl-carrier protein]. (3R)-3-Hydroxybutanoyl-[acyl-carrier protein] + NADP+ <=> Acetoacetyl-[acp] + NADPH + H+ (R04533, EC 1.1.1.100). Catalysed by 3-oxoacyl-[acyl-carrier protein] reductase: P0092_01615, fabG (P0092_10185), P0092_14020.
Step 3: (3R)-3-Hydroxybutanoyl-[acyl-carrier protein] <=> But-2-enoyl-[acyl-carrier protein]. (3R)-3-Hydroxybutanoyl-[acyl-carrier protein] <=> But-2-enoyl-[acyl-carrier protein] + H2O (R04428, EC 4.2.1.59). Catalysed by 3-hydroxyacyl-[acyl-carrier-protein] dehydratase: fabZ (P0092_20480).
Step 4: But-2-enoyl-[acyl-carrier protein] <=> Butyryl-[acp]. Butyryl-[acp] + NAD+ <=> But-2-enoyl-[acyl-carrier protein] + NADH + H+ (R04429, EC 1.3.1.9). Catalysed by enoyl-[acyl-carrier protein] reductase / trans-2-enoyl-CoA reductase (NAD+): P0092_15425.
Step 5: Butyryl-[acp] + Malonyl-[acyl-carrier protein] <=> 3-Oxohexanoyl-[acp]. Butyryl-[acp] + Malonyl-[acyl-carrier protein] <=> 3-Oxohexanoyl-[acp] + CO2 + Acyl-carrier protein (R04952, EC 2.3.1.179). Catalysed by 3-oxoacyl-[acyl-carrier-protein] synthase II: P0092_01620, P0092_01625, fabF.
Step 6: 3-Oxohexanoyl-[acp] <=> (3R)-3-Hydroxyhexanoyl-[acyl-carrier protein]. (3R)-3-Hydroxyhexanoyl-[acyl-carrier protein] + NADP+ <=> 3-Oxohexanoyl-[acp] + NADPH + H+ (R04953, EC 1.1.1.100). Catalysed by 3-oxoacyl-[acyl-carrier protein] reductase: P0092_01615, fabG, P0092_14020.
Step 7: (3R)-3-Hydroxyhexanoyl-[acyl-carrier protein] <=> trans-Hex-2-enoyl-[acp]. (3R)-3-Hydroxyhexanoyl-[acyl-carrier protein] <=> trans-Hex-2-enoyl-[acp] + H2O (R04954, EC 4.2.1.59). Catalysed by 3-hydroxyacyl-[acyl-carrier-protein] dehydratase: fabZ.
Step 8: trans-Hex-2-enoyl-[acp] <=> Hexanoyl-[acp]. Hexanoyl-[acp] + NAD+ <=> trans-Hex-2-enoyl-[acp] + NADH + H+ (R04955, EC 1.3.1.9). Catalysed by enoyl-[acyl-carrier protein] reductase / trans-2-enoyl-CoA reductase (NAD+): P0092_15425.
Step 9: Hexanoyl-[acp] + Malonyl-[acyl-carrier protein] <=> 3-Oxooctanoyl-[acp]. Hexanoyl-[acp] + Malonyl-[acyl-carrier protein] <=> 3-Oxooctanoyl-[acp] + CO2 + Acyl-carrier protein (R04957, EC 2.3.1.179). Catalysed by 3-oxoacyl-[acyl-carrier-protein] synthase II: P0092_01620, P0092_01625, fabF.
Step 10: 3-Oxooctanoyl-[acp] <=> (3R)-3-Hydroxyoctanoyl-[acyl-carrier protein]. (3R)-3-Hydroxyoctanoyl-[acyl-carrier protein] + NADP+ <=> 3-Oxooctanoyl-[acp] + NADPH + H+ (R04536, EC 1.1.1.100). Catalysed by 3-oxoacyl-[acyl-carrier protein] reductase: P0092_01615, fabG, P0092_14020.
Step 11: (3R)-3-Hydroxyoctanoyl-[acyl-carrier protein] <=> trans-Oct-2-enoyl-[acp]. (3R)-3-Hydroxyoctanoyl-[acyl-carrier protein] <=> trans-Oct-2-enoyl-[acp] + H2O (R04537, EC 4.2.1.59). Catalysed by 3-hydroxyacyl-[acyl-carrier-protein] dehydratase: fabZ.
Step 12: trans-Oct-2-enoyl-[acp] <=> Octanoyl-[acp]. Octanoyl-[acp] + NAD+ <=> trans-Oct-2-enoyl-[acp] + NADH + H+ (R04958, EC 1.3.1.9). Catalysed by enoyl-[acyl-carrier protein] reductase / trans-2-enoyl-CoA reductase (NAD+): P0092_15425.
Step 13: Octanoyl-[acp] + Malonyl-[acyl-carrier protein] <=> 3-Oxodecanoyl-[acp]. Octanoyl-[acp] + Malonyl-[acyl-carrier protein] <=> 3-Oxodecanoyl-[acp] + CO2 + Acyl-carrier protein (R04960, EC 2.3.1.179). Catalysed by 3-oxoacyl-[acyl-carrier-protein] synthase II: P0092_01620, P0092_01625, fabF.
Step 14: 3-Oxodecanoyl-[acp] <=> (3R)-3-Hydroxydecanoyl-[acyl-carrier protein]. (3R)-3-Hydroxydecanoyl-[acyl-carrier protein] + NADP+ <=> 3-Oxodecanoyl-[acp] + NADPH (R04534, EC 1.1.1.100). Catalysed by 3-oxoacyl-[acyl-carrier protein] reductase: P0092_01615, fabG, P0092_14020.
Step 15: (3R)-3-Hydroxydecanoyl-[acyl-carrier protein] <=> trans-Dec-2-enoyl-[acp]. (3R)-3-Hydroxydecanoyl-[acyl-carrier protein] <=> trans-Dec-2-enoyl-[acp] + H2O (R04535, EC 4.2.1.59). Catalysed by 3-hydroxyacyl-[acyl-carrier-protein] dehydratase: fabZ.
Step 16: trans-Dec-2-enoyl-[acp] <=> Decanoyl-[acp]. Decanoyl-[acp] + NAD+ <=> trans-Dec-2-enoyl-[acp] + NADH + H+ (R04961, EC 1.3.1.9). Catalysed by enoyl-[acyl-carrier protein] reductase / trans-2-enoyl-CoA reductase (NAD+): P0092_15425.
Step 17: Decanoyl-[acp] + Malonyl-[acyl-carrier protein] <=> 3-Oxododecanoyl-[acp]. Decanoyl-[acp] + Malonyl-[acyl-carrier protein] <=> 3-Oxododecanoyl-[acp] + CO2 + Acyl-carrier protein (R04963, EC 2.3.1.179). Catalysed by 3-oxoacyl-[acyl-carrier-protein] synthase II: P0092_01620, P0092_01625, fabF.
Step 18: 3-Oxododecanoyl-[acp] <=> (3R)-3-Hydroxydodecanoyl-[acyl-carrier protein]. (3R)-3-Hydroxydodecanoyl-[acyl-carrier protein] + NADP+ <=> 3-Oxododecanoyl-[acp] + NADPH + H+ (R04964, EC 1.1.1.100). Catalysed by 3-oxoacyl-[acyl-carrier protein] reductase: P0092_01615, fabG, P0092_14020.
Step 19: (3R)-3-Hydroxydodecanoyl-[acyl-carrier protein] <=> trans-Dodec-2-enoyl-[acp]. (3R)-3-Hydroxydodecanoyl-[acyl-carrier protein] <=> trans-Dodec-2-enoyl-[acp] + H2O (R04965, EC 4.2.1.59). Catalysed by 3-hydroxyacyl-[acyl-carrier-protein] dehydratase: fabZ.
Step 20: trans-Dodec-2-enoyl-[acp] <=> Dodecanoyl-[acyl-carrier protein]. Dodecanoyl-[acyl-carrier protein] + NAD+ <=> trans-Dodec-2-enoyl-[acp] + NADH + H+ (R04724, EC 1.3.1.9). Catalysed by enoyl-[acyl-carrier protein] reductase / trans-2-enoyl-CoA reductase (NAD+): P0092_15425.
Step 21: Dodecanoyl-[acyl-carrier protein] + Malonyl-[acyl-carrier protein] <=> 3-Oxotetradecanoyl-[acp]. Dodecanoyl-[acyl-carrier protein] + Malonyl-[acyl-carrier protein] <=> 3-Oxotetradecanoyl-[acp] + CO2 + Acyl-carrier protein (R04726, EC 2.3.1.179). Catalysed by 3-oxoacyl-[acyl-carrier-protein] synthase II: P0092_01620, P0092_01625, fabF.
Step 22: 3-Oxotetradecanoyl-[acp] <=> (3R)-3-Hydroxytetradecanoyl-[acyl-carrier protein]. (3R)-3-Hydroxytetradecanoyl-[acyl-carrier protein] + NADP+ <=> 3-Oxotetradecanoyl-[acp] + NADPH + H+ (R04566, EC 1.1.1.100). Catalysed by 3-oxoacyl-[acyl-carrier protein] reductase: P0092_01615, fabG, P0092_14020.
Step 23: (3R)-3-Hydroxytetradecanoyl-[acyl-carrier protein] <=> trans-Tetradec-2-enoyl-[acp]. (3R)-3-Hydroxytetradecanoyl-[acyl-carrier protein] <=> trans-Tetradec-2-enoyl-[acp] + H2O (R04568, EC 4.2.1.59). Catalysed by 3-hydroxyacyl-[acyl-carrier-protein] dehydratase: fabZ.
Step 24: trans-Tetradec-2-enoyl-[acp] <=> Tetradecanoyl-[acp]. Tetradecanoyl-[acp] + NAD+ <=> trans-Tetradec-2-enoyl-[acp] + NADH + H+ (R04966, EC 1.3.1.9). Catalysed by enoyl-[acyl-carrier protein] reductase / trans-2-enoyl-CoA reductase (NAD+): P0092_15425.
Step 25: Tetradecanoyl-[acp] + Malonyl-[acyl-carrier protein] <=> 3-Oxohexadecanoyl-[acp]. Tetradecanoyl-[acp] + Malonyl-[acyl-carrier protein] <=> 3-Oxohexadecanoyl-[acp] + CO2 + Acyl-carrier protein (R04968, EC 2.3.1.179). Catalysed by 3-oxoacyl-[acyl-carrier-protein] synthase II: P0092_01620, P0092_01625, fabF.
Step 26: 3-Oxohexadecanoyl-[acp] <=> (3R)-3-Hydroxypalmitoyl-[acyl-carrier protein]. (3R)-3-Hydroxypalmitoyl-[acyl-carrier protein] + NADP+ <=> 3-Oxohexadecanoyl-[acp] + NADPH + H+ (R04543, EC 1.1.1.100). Catalysed by 3-oxoacyl-[acyl-carrier protein] reductase: P0092_01615, fabG, P0092_14020.
Step 27: (3R)-3-Hydroxypalmitoyl-[acyl-carrier protein] <=> trans-Hexadec-2-enoyl-[acp]. (3R)-3-Hydroxypalmitoyl-[acyl-carrier protein] <=> trans-Hexadec-2-enoyl-[acp] + H2O (R04544, EC 4.2.1.59). Catalysed by 3-hydroxyacyl-[acyl-carrier-protein] dehydratase: fabZ.
Step 28: trans-Hexadec-2-enoyl-[acp] <=> Hexadecanoyl-[acp]. Hexadecanoyl-[acp] + NAD+ <=> trans-Hexadec-2-enoyl-[acp] + NADH + H+ (R04969, EC 1.3.1.9). Catalysed by enoyl-[acyl-carrier protein] reductase / trans-2-enoyl-CoA reductase (NAD+): P0092_15425.

Tetrahydrofolate biosynthesis, GTP => THF (module M00126, complete in this genome):
Step 1: GTP <=> Formamidopyrimidine nucleoside triphosphate. GTP + H2O <=> Formamidopyrimidine nucleoside triphosphate (R00428, EC 3.5.4.16). Catalysed by GTP cyclohydrolase IA: folE (P0092_05805).
Step 2: Formamidopyrimidine nucleoside triphosphate <=> 2,5-Diaminopyrimidine nucleoside triphosphate. Formamidopyrimidine nucleoside triphosphate + H2O <=> 2,5-Diaminopyrimidine nucleoside triphosphate + Formate (R05046, EC 3.5.4.16). Catalysed by GTP cyclohydrolase IA: folE.
Step 3: 2,5-Diaminopyrimidine nucleoside triphosphate <=> 2,5-Diamino-6-(5'-triphosphoryl-3',4'-trihydroxy-2'-oxopentyl)-amino-4-oxopyrimidine (R05048, EC 3.5.4.16). Catalysed by GTP cyclohydrolase IA: folE.
Step 4: 2,5-Diamino-6-(5'-triphosphoryl-3',4'-trihydroxy-2'-oxopentyl)-amino-4-oxopyrimidine <=> 7,8-Dihydroneopterin 3'-triphosphate. 7,8-Dihydroneopterin 3'-triphosphate + H2O <=> 2,5-Diamino-6-(5'-triphosphoryl-3',4'-trihydroxy-2'-oxopentyl)-amino-4-oxopyrimidine (R04639, EC 3.5.4.16). Catalysed by GTP cyclohydrolase IA: folE.
Step 5: 7,8-Dihydroneopterin 3'-triphosphate <=> Dihydroneopterin phosphate. Reaction R04638. No gene is listed for this step.
Step 6: Dihydroneopterin phosphate <=> 7,8-Dihydroneopterin. Reaction R04621. No gene is listed for this step.
- Alternative to steps 5-6: 7,8-Dihydroneopterin 3'-triphosphate <=> 7,8-Dihydroneopterin. 7,8-Dihydroneopterin 3'-triphosphate + 3 H2O <=> 7,8-Dihydroneopterin + 3 Orthophosphate (R04620, EC 3.1.3.1). Catalysed by alkaline phosphatase: P0092_18015.
Step 7: 7,8-Dihydroneopterin <=> 6-(Hydroxymethyl)-7,8-dihydropterin. 7,8-Dihydroneopterin <=> Glycolaldehyde + 6-(Hydroxymethyl)-7,8-dihydropterin (R03504, EC 4.1.2.25). Catalysed by 7,8-dihydroneopterin aldolase/epimerase/oxygenase: folB (P0092_05820).
Step 8: 6-(Hydroxymethyl)-7,8-dihydropterin <=> 6-Hydroxymethyl-7,8-dihydropterin diphosphate. ATP + 6-(Hydroxymethyl)-7,8-dihydropterin <=> AMP + 6-Hydroxymethyl-7,8-dihydropterin diphosphate (R03503, EC 2.7.6.3). Catalysed by 2-amino-4-hydroxy-6-hydroxymethyldihydropteridine diphosphokinase: folK (P0092_05825).
Step 9: From the product of step 7: 6-(Hydroxymethyl)-7,8-dihydropterin <=> Dihydropteroate. 6-(Hydroxymethyl)-7,8-dihydropterin + 4-Aminobenzoate <=> Dihydropteroate + H2O (R03066, EC 2.5.1.15). Catalysed by dihydropteroate synthase: folP (P0092_05815).
Step 10: From the product of step 8: 6-Hydroxymethyl-7,8-dihydropterin diphosphate <=> Dihydropteroate. 6-Hydroxymethyl-7,8-dihydropterin diphosphate + 4-Aminobenzoate <=> Diphosphate + Dihydropteroate (R03067, EC 2.5.1.15). Catalysed by dihydropteroate synthase: folP.
Step 11: Dihydropteroate <=> Dihydrofolate. ATP + Dihydropteroate + L-Glutamate <=> ADP + Orthophosphate + Dihydrofolate (R02237, EC 6.3.2.12, 6.3.2.17). Catalysed by dihydrofolate synthase / folylpolyglutamate synthase: P0092_06875.
Step 12: Dihydrofolate <=> Tetrahydrofolate. Tetrahydrofolate + NAD+ <=> Dihydrofolate + NADH + H+ (R00936, EC 1.5.1.3). Catalysed by dihydrofolate reductase: P0092_05705. Alternatively: Tetrahydrofolate + NADP+ <=> Dihydrofolate + NADPH + H+ (R00939, EC 1.5.1.3). Catalysed by dihydrofolate reductase: P0092_05705.

Valine/isoleucine biosynthesis, pyruvate => valine / 2-oxobutanoate => isoleucine (module M00019, complete in this genome):
Step 1: Pyruvate <=> (S)-2-Acetolactate. (S)-2-Acetolactate + CO2 <=> 2 Pyruvate (R00226, EC 2.2.1.6). Catalysed by acetolactate synthase I/II/III large subunit: ilvB (P0092_01790), ilvB (P0092_10920), ilvB (P0092_21725); acetolactate synthase I/III small subunit: ilvN (P0092_10925), ilvN (P0092_21720).
Step 2: (S)-2-Acetolactate <=> 3-Hydroxy-3-methyl-2-oxobutanoic acid (R05071, EC 1.1.1.86). Catalysed by ketol-acid reductoisomerase: ilvC (P0092_21715).
Step 3: 3-Hydroxy-3-methyl-2-oxobutanoic acid => (R)-2,3-Dihydroxy-3-methylbutanoate. (R)-2,3-Dihydroxy-3-methylbutanoate + NADP+ <=> 3-Hydroxy-3-methyl-2-oxobutanoic acid + NADPH + H+ (R04440, EC 1.1.1.86). Catalysed by ketol-acid reductoisomerase: ilvC.
- Alternative to steps 2-3: (S)-2-Acetolactate => (R)-2,3-Dihydroxy-3-methylbutanoate. (R)-2,3-Dihydroxy-3-methylbutanoate + NADP+ <=> (S)-2-Acetolactate + NADPH + H+ (R04439, EC 1.1.1.86). Catalysed by ketol-acid reductoisomerase: ilvC.
Step 4: (R)-2,3-Dihydroxy-3-methylbutanoate <=> 3-Methyl-2-oxobutanoic acid. (R)-2,3-Dihydroxy-3-methylbutanoate <=> 3-Methyl-2-oxobutanoic acid + H2O (R04441, EC 4.2.1.9). Catalysed by dihydroxy-acid dehydratase: ilvD (P0092_01785), P0092_05430.
Step 5: 3-Methyl-2-oxobutanoic acid <=> L-Valine. L-Valine + 2-Oxoglutarate <=> 3-Methyl-2-oxobutanoic acid + L-Glutamate (R01214, EC 2.6.1.42). Catalysed by branched-chain amino acid aminotransferase: P0092_12455, P0092_12805.
Step 6: New starting compound: 2-Oxobutanoate <=> (S)-2-Aceto-2-hydroxybutanoate. Pyruvate + 2-Oxobutanoate <=> (S)-2-Aceto-2-hydroxybutanoate + CO2 (R08648, EC 2.2.1.6). Catalysed by acetolactate synthase I/II/III large subunit: ilvB; acetolactate synthase I/III small subunit: ilvN.
Step 7: (S)-2-Aceto-2-hydroxybutanoate <=> (R)-3-Hydroxy-3-methyl-2-oxopentanoate (R05069, EC 1.1.1.86). Catalysed by ketol-acid reductoisomerase: ilvC.
Step 8: (R)-3-Hydroxy-3-methyl-2-oxopentanoate => (R)-2,3-Dihydroxy-3-methylpentanoate. (R)-2,3-Dihydroxy-3-methylpentanoate + NADP+ <=> (R)-3-Hydroxy-3-methyl-2-oxopentanoate + NADPH + H+ (R05068, EC 1.1.1.86). Catalysed by ketol-acid reductoisomerase: ilvC.
Step 9: (R)-2,3-Dihydroxy-3-methylpentanoate <=> (S)-3-Methyl-2-oxopentanoic acid. (R)-2,3-Dihydroxy-3-methylpentanoate <=> (S)-3-Methyl-2-oxopentanoic acid + H2O (R05070, EC 4.2.1.9). Catalysed by dihydroxy-acid dehydratase: ilvD, P0092_05430.
Step 10: (S)-3-Methyl-2-oxopentanoic acid <=> L-Isoleucine. L-Isoleucine + 2-Oxoglutarate <=> (S)-3-Methyl-2-oxopentanoic acid + L-Glutamate (R02199, EC 2.6.1.42). Catalysed by branched-chain amino acid aminotransferase: P0092_12455, P0092_12805.

Glycolysis (Embden-Meyerhof pathway), glucose => pyruvate (module M00001, complete in this genome):
Step 1: alpha-D-Glucose <=> alpha-D-Glucose 6-phosphate. ATP + alpha-D-Glucose <=> ADP + alpha-D-Glucose 6-phosphate (R01786, EC 2.7.1.1, 2.7.1.2). Catalysed by hexokinase: P0092_20815; glucokinase: P0092_10265, P0092_18395.
Step 2: alpha-D-Glucose 6-phosphate <=> D-Fructose 6-phosphate (R13199, EC 5.3.1.9). Catalysed by glucose-6-phosphate isomerase: P0092_06865.
Step 3: D-Fructose 6-phosphate <=> D-Fructose 1,6-bisphosphate. ATP + D-Fructose 6-phosphate <=> ADP + D-Fructose 1,6-bisphosphate (R00756, EC 2.7.1.11). Catalysed by 6-phosphofructokinase 1: pfkA (P0092_17915); ATP-dependent phosphofructokinase / diphosphate-dependent phosphofructokinase: P0092_15040.
Step 4: D-Fructose 1,6-bisphosphate <=> Glycerone phosphate + D-Glyceraldehyde 3-phosphate (R01068, EC 4.1.2.13). Catalysed by fructose-bisphosphate aldolase, class II: fba (P0092_15035).
Step 5: Glycerone phosphate <=> D-Glyceraldehyde 3-phosphate. D-Glyceraldehyde 3-phosphate <=> Glycerone phosphate (R01015, EC 5.3.1.1). Catalysed by triosephosphate isomerase (TIM): tpiA (P0092_15340).
Step 6: D-Glyceraldehyde 3-phosphate <=> 3-Phospho-D-glyceroyl phosphate. D-Glyceraldehyde 3-phosphate + Orthophosphate + NAD+ <=> 3-Phospho-D-glyceroyl phosphate + NADH + H+ (R01061, EC 1.2.1.12, 1.2.1.59). Catalysed by glyceraldehyde 3-phosphate dehydrogenase (phosphorylating): gap (P0092_15440); glyceraldehyde-3-phosphate dehydrogenase (NAD(P)+) (phosphorylating): gap (P0092_00620). Alternatively: D-Glyceraldehyde 3-phosphate + Orthophosphate + NADP+ <=> 3-Phospho-D-glyceroyl phosphate + NADPH + H+ (R01063, EC 1.2.1.59). Catalysed by glyceraldehyde-3-phosphate dehydrogenase (NAD(P)+) (phosphorylating): gap.
Step 7: 3-Phospho-D-glyceroyl phosphate <=> 3-Phospho-D-glycerate. ATP + 3-Phospho-D-glycerate <=> ADP + 3-Phospho-D-glyceroyl phosphate (R01512, EC 2.7.2.3). Catalysed by phosphoglycerate kinase: tpiA.
Step 8: 3-Phospho-D-glycerate <=> 2-Phospho-D-glycerate. 2-Phospho-D-glycerate <=> 3-Phospho-D-glycerate (R01518, EC 5.4.2.12). Catalysed by 2,3-bisphosphoglycerate-independent phosphoglycerate mutase: P0092_00885, gpmI (P0092_15335); 2,3-bisphosphoglycerate-independent phosphoglycerate mutase: P0092_14275.
Step 9: 2-Phospho-D-glycerate <=> Phosphoenolpyruvate. 2-Phospho-D-glycerate <=> Phosphoenolpyruvate + H2O (R00658, EC 4.2.1.11). Catalysed by enolase 1/2/3: eno (P0092_15305).
Step 10: Phosphoenolpyruvate <=> Pyruvate. ATP + Pyruvate <=> ADP + Phosphoenolpyruvate (R00200, EC 2.7.1.40). Catalysed by pyruvate kinase: pyk (P0092_03865).

Histidine biosynthesis, PRPP => histidine (module M00026, complete in this genome):
Step 1: 5-Phospho-alpha-D-ribose 1-diphosphate <=> 1-(5-Phospho-D-ribosyl)-ATP. 1-(5-Phospho-D-ribosyl)-ATP + Diphosphate <=> ATP + 5-Phospho-alpha-D-ribose 1-diphosphate (R01071, EC 2.4.2.17). Catalysed by ATP phosphoribosyltransferase: hisG (P0092_02180); ATP phosphoribosyltransferase regulatory subunit: hisZ (P0092_02175).
Step 2: 1-(5-Phospho-D-ribosyl)-ATP <=> Phosphoribosyl-AMP. 1-(5-Phospho-D-ribosyl)-ATP + H2O <=> Phosphoribosyl-AMP + Diphosphate (R04035, EC 3.6.1.31). Catalysed by phosphoribosyl-AMP cyclohydrolase / phosphoribosyl-ATP pyrophosphohydrolase: hisIE (P0092_02220).
Step 3: Phosphoribosyl-AMP <=> 5-(5-Phospho-D-ribosylaminoformimino)-1-(5-phosphoribosyl)-imidazole-4-carboxamide. Phosphoribosyl-AMP + H2O <=> 5-(5-Phospho-D-ribosylaminoformimino)-1-(5-phosphoribosyl)-imidazole-4-carboxamide (R04037, EC 3.5.4.19). Catalysed by phosphoribosyl-AMP cyclohydrolase / phosphoribosyl-ATP pyrophosphohydrolase: hisIE.
Step 4: 5-(5-Phospho-D-ribosylaminoformimino)-1-(5-phosphoribosyl)-imidazole-4-carboxamide <=> N-(5'-Phospho-D-1'-ribulosylformimino)-5-amino-1-(5''-phospho-D-ribosyl)-4-imidazolecarboxamide (R04640, EC 5.3.1.16). Catalysed by phosphoribosylformimino-5-aminoimidazole carboxamide ribotide isomerase: hisA (P0092_02210).
Step 5: N-(5'-Phospho-D-1'-ribulosylformimino)-5-amino-1-(5''-phospho-D-ribosyl)-4-imidazolecarboxamide <=> D-erythro-1-(Imidazol-4-yl)glycerol 3-phosphate. N-(5'-Phospho-D-1'-ribulosylformimino)-5-amino-1-(5''-phospho-D-ribosyl)-4-imidazolecarboxamide + L-Glutamine <=> D-erythro-1-(Imidazol-4-yl)glycerol 3-phosphate + 1-(5'-Phosphoribosyl)-5-amino-4-imidazolecarboxamide + L-Glutamate (R04558, EC 4.3.2.10). Catalysed by imidazole glycerol-phosphate synthase subunit HisF: hisF (P0092_02215); imidazole glycerol-phosphate synthase subunit HisH: hisH (P0092_02205).
Step 6: D-erythro-1-(Imidazol-4-yl)glycerol 3-phosphate <=> 3-(Imidazol-4-yl)-2-oxopropyl phosphate. D-erythro-1-(Imidazol-4-yl)glycerol 3-phosphate <=> 3-(Imidazol-4-yl)-2-oxopropyl phosphate + H2O (R03457, EC 4.2.1.19). Catalysed by imidazoleglycerol-phosphate dehydratase: hisB (P0092_02195).
Step 7: 3-(Imidazol-4-yl)-2-oxopropyl phosphate <=> L-Histidinol phosphate. L-Histidinol phosphate + 2-Oxoglutarate <=> 3-(Imidazol-4-yl)-2-oxopropyl phosphate + L-Glutamate (R03243, EC 2.6.1.9). Catalysed by histidinol-phosphate aminotransferase: hisC (P0092_02190).
Step 8: L-Histidinol phosphate <=> L-Histidinol. L-Histidinol phosphate + H2O <=> L-Histidinol + Orthophosphate (R03013, EC 3.1.3.15). Catalysed by histidinol-phosphatase (PHP family): P0092_13085.
Step 9: L-Histidinol <=> L-Histidinal. L-Histidinol + NAD+ <=> L-Histidinal + NADH + H+ (R03012, EC 1.1.1.23). Catalysed by histidinol dehydrogenase: hisD (P0092_02185).
Step 10: L-Histidinal <=> L-Histidine. L-Histidinal + H2O + NAD+ <=> L-Histidine + NADH + H+ (R01163, EC 1.1.1.23). Catalysed by histidinol dehydrogenase: hisD.

Lysine biosynthesis, DAP aminotransferase pathway, aspartate => lysine (module M00527, complete in this genome):
Step 1: L-Aspartate <=> 4-Phospho-L-aspartate. ATP + L-Aspartate <=> ADP + 4-Phospho-L-aspartate (R00480, EC 2.7.2.4). Catalysed by aspartate kinase: P0092_07995.
Step 2: 4-Phospho-L-aspartate <=> L-Aspartate 4-semialdehyde. L-Aspartate 4-semialdehyde + Orthophosphate + NADP+ <=> 4-Phospho-L-aspartate + NADPH + H+ (R02291, EC 1.2.1.11). Catalysed by aspartate-semialdehyde dehydrogenase: asd (P0092_03605).
Step 3: L-Aspartate 4-semialdehyde <=> (2S,4S)-4-Hydroxy-2,3,4,5-tetrahydrodipicolinate. L-Aspartate 4-semialdehyde + Pyruvate <=> (2S,4S)-4-Hydroxy-2,3,4,5-tetrahydrodipicolinate + H2O (R10147, EC 4.3.3.7). Catalysed by 4-hydroxy-tetrahydrodipicolinate synthase: dapA (P0092_07985).
Step 4: (2S,4S)-4-Hydroxy-2,3,4,5-tetrahydrodipicolinate <=> 2,3,4,5-Tetrahydrodipicolinate. 2,3,4,5-Tetrahydrodipicolinate + NAD+ + H2O <=> (2S,4S)-4-Hydroxy-2,3,4,5-tetrahydrodipicolinate + NADH + H+ (R04198, EC 1.17.1.8). Catalysed by 4-hydroxy-tetrahydrodipicolinate reductase: dapB (P0092_07925), dapB (P0092_07980). Alternatively: 2,3,4,5-Tetrahydrodipicolinate + NADP+ + H2O <=> (2S,4S)-4-Hydroxy-2,3,4,5-tetrahydrodipicolinate + NADPH + H+ (R04199, EC 1.17.1.8). Catalysed by 4-hydroxy-tetrahydrodipicolinate reductase: dapB.
Step 5: 2,3,4,5-Tetrahydrodipicolinate <=> LL-2,6-Diaminoheptanedioate. LL-2,6-Diaminoheptanedioate + 2-Oxoglutarate <=> 2,3,4,5-Tetrahydrodipicolinate + L-Glutamate + H2O (R07613, EC 2.6.1.83). Catalysed by LL-diaminopimelate aminotransferase: P0092_04795.
Step 6: LL-2,6-Diaminoheptanedioate <=> meso-2,6-Diaminoheptanedioate (R02735, EC 5.1.1.7). Catalysed by diaminopimelate epimerase: dapF (P0092_04790).
Step 7: meso-2,6-Diaminoheptanedioate <=> L-Lysine. meso-2,6-Diaminoheptanedioate <=> L-Lysine + CO2 (R00451, EC 4.1.1.20). Catalysed by diaminopimelate decarboxylase: lysA (P0092_04005), P0092_04120, P0092_11605.

Shikimate pathway, phosphoenolpyruvate + erythrose-4P => chorismate (module M00022, complete in this genome):
Step 1: Phosphoenolpyruvate + D-Erythrose 4-phosphate <=> 2-Dehydro-3-deoxy-D-arabino-heptonate 7-phosphate. Phosphoenolpyruvate + D-Erythrose 4-phosphate + H2O <=> 2-Dehydro-3-deoxy-D-arabino-heptonate 7-phosphate + Orthophosphate (R01826, EC 2.5.1.54). Catalysed by 3-deoxy-7-phosphoheptulonate synthase: aroF (P0092_13915), aroF (P0092_19555).
Step 2: 2-Dehydro-3-deoxy-D-arabino-heptonate 7-phosphate <=> 3-Dehydroquinate. 2-Dehydro-3-deoxy-D-arabino-heptonate 7-phosphate <=> 3-Dehydroquinate + Orthophosphate (R03083, EC 4.2.3.4). Catalysed by 3-dehydroquinate synthase: aroB (P0092_12620), aroB (P0092_18720).
Step 3: 3-Dehydroquinate <=> 3-Dehydroshikimate. 3-Dehydroquinate <=> 3-Dehydroshikimate + H2O (R03084, EC 4.2.1.10). Catalysed by 3-dehydroquinate dehydratase II: aroQ (P0092_13070), P0092_17345.
Step 4: 3-Dehydroshikimate <=> Shikimate. Shikimate + NADP+ <=> 3-Dehydroshikimate + NADPH + H+ (R02413, EC 1.1.1.25). Catalysed by shikimate dehydrogenase: aroE (P0092_10080).
Step 5: Shikimate <=> Shikimate 3-phosphate. ATP + Shikimate <=> ADP + Shikimate 3-phosphate (R02412, EC 2.7.1.71). Catalysed by shikimate kinase: P0092_02135, P0092_04695.
Step 6: Shikimate 3-phosphate <=> 5-O-(1-Carboxyvinyl)-3-phosphoshikimate. Phosphoenolpyruvate + Shikimate 3-phosphate <=> Orthophosphate + 5-O-(1-Carboxyvinyl)-3-phosphoshikimate (R03460, EC 2.5.1.19). Catalysed by 3-phosphoshikimate 1-carboxyvinyltransferase: aroA (P0092_04685).
Step 7: 5-O-(1-Carboxyvinyl)-3-phosphoshikimate <=> Chorismate. 5-O-(1-Carboxyvinyl)-3-phosphoshikimate <=> Chorismate + Orthophosphate (R01714, EC 4.2.3.5). Catalysed by chorismate synthase: aroC (P0092_04690).

Citrate cycle, first carbon oxidation, oxaloacetate => 2-oxoglutarate (module M00010, complete in this genome):
Step 1: Oxaloacetate + Acetyl-CoA <=> Citrate. Citrate + CoA <=> Acetyl-CoA + H2O + Oxaloacetate (R00351, EC 2.3.3.3, 2.3.3.5). Catalysed by 2-methylcitrate synthase: P0092_03855; citrate (Re)-synthase: P0092_00635, P0092_14480.
Step 2: Citrate <=> Isocitrate. Citrate <=> cis-Aconitate + H2O (R01325, EC 4.2.1.3). Catalysed by aconitate hydratase A / 2-methylisocitrate dehydratase: P0092_14475. Then: Isocitrate <=> cis-Aconitate + H2O (R01900, EC 4.2.1.3). Catalysed by aconitate hydratase A / 2-methylisocitrate dehydratase: P0092_14475. Alternatively: Citrate <=> Isocitrate (R01324, EC 4.2.1.3). Catalysed by aconitate hydratase A / 2-methylisocitrate dehydratase: P0092_14475.
Step 3: Isocitrate <=> 2-Oxoglutarate. Isocitrate + NADP+ <=> Oxalosuccinate + NADPH + H+ (R01899, EC 1.1.1.42). Catalysed by isocitrate dehydrogenase: P0092_03830. Then: Oxalosuccinate <=> 2-Oxoglutarate + CO2 (R00268, EC 1.1.1.42). Catalysed by isocitrate dehydrogenase: P0092_03830. Alternatively: Isocitrate + NADP+ <=> 2-Oxoglutarate + CO2 + NADPH + H+ (R00267, EC 1.1.1.42). Catalysed by isocitrate dehydrogenase: P0092_03830.

UDP-MurNAc biosynthesis, Fru-6P => UDP-MurNAc (module M00995, complete in this genome):
Step 1: D-Fructose 6-phosphate <=> D-Glucosamine 6-phosphate. L-Glutamine + D-Fructose 6-phosphate <=> L-Glutamate + D-Glucosamine 6-phosphate (R00768, EC 2.6.1.16). Catalysed by glutamine---fructose-6-phosphate transaminase (isomerizing): glmS (P0092_16450), P0092_18610.
Step 2: D-Glucosamine 6-phosphate <=> alpha-D-Glucosamine 1-phosphate. alpha-D-Glucosamine 1-phosphate <=> D-Glucosamine 6-phosphate (R02060, EC 5.4.2.10). Catalysed by phosphoglucosamine mutase: glmM (P0092_16455).
Step 3: alpha-D-Glucosamine 1-phosphate <=> N-Acetyl-alpha-D-glucosamine 1-phosphate. Acetyl-CoA + alpha-D-Glucosamine 1-phosphate <=> CoA + N-Acetyl-alpha-D-glucosamine 1-phosphate (R05332, EC 2.3.1.157). Catalysed by bifunctional UDP-N-acetylglucosamine pyrophosphorylase / glucosamine-1-phosphate N-acetyltransferase: P0092_20460.
Step 4: N-Acetyl-alpha-D-glucosamine 1-phosphate <=> UDP-N-acetyl-alpha-D-glucosamine. UTP + N-Acetyl-alpha-D-glucosamine 1-phosphate <=> Diphosphate + UDP-N-acetyl-alpha-D-glucosamine (R00416, EC 2.7.7.23). Catalysed by bifunctional UDP-N-acetylglucosamine pyrophosphorylase / glucosamine-1-phosphate N-acetyltransferase: P0092_20460.
Step 5: UDP-N-acetyl-alpha-D-glucosamine <=> UDP-N-acetyl-3-(1-carboxyvinyl)-D-glucosamine. Phosphoenolpyruvate + UDP-N-acetyl-alpha-D-glucosamine <=> UDP-N-acetyl-3-(1-carboxyvinyl)-D-glucosamine + Orthophosphate (R00660, EC 2.5.1.7). Catalysed by UDP-N-acetylglucosamine 1-carboxyvinyltransferase: murA (P0092_01675), murA (P0092_13900), P0092_21385.
Step 6: UDP-N-acetyl-3-(1-carboxyvinyl)-D-glucosamine <=> UDP-N-acetylmuramate. UDP-N-acetylmuramate + NAD+ <=> UDP-N-acetyl-3-(1-carboxyvinyl)-D-glucosamine + NADH + H+ (R03191, EC 1.3.1.98). Catalysed by UDP-N-acetylmuramate dehydrogenase: murB (P0092_15520). Alternatively: UDP-N-acetylmuramate + NADP+ <=> UDP-N-acetyl-3-(1-carboxyvinyl)-D-glucosamine + NADPH + H+ (R03192, EC 1.3.1.98). Catalysed by UDP-N-acetylmuramate dehydrogenase: murB.

Tryptophan biosynthesis, chorismate => tryptophan (module M00023, complete in this genome):
Step 1: Chorismate <=> Anthranilate. Chorismate + Ammonia <=> Anthranilate + Pyruvate + H2O (R00985, EC 4.1.3.27). Catalysed by anthranilate synthase component I: trpE (P0092_20755); anthranilate synthase component II: P0092_20760. Alternatively: Chorismate + L-Glutamine <=> Anthranilate + Pyruvate + L-Glutamate (R00986, EC 4.1.3.27). Catalysed by anthranilate synthase component I: trpE; anthranilate synthase component II: P0092_20760.
Step 2: Anthranilate <=> N-(5-Phospho-D-ribosyl)anthranilate. N-(5-Phospho-D-ribosyl)anthranilate + Diphosphate <=> Anthranilate + 5-Phospho-alpha-D-ribose 1-diphosphate (R01073, EC 2.4.2.18). Catalysed by anthranilate phosphoribosyltransferase: trpD (P0092_20765).
Step 3: N-(5-Phospho-D-ribosyl)anthranilate <=> 1-(2-Carboxyphenylamino)-1-deoxy-D-ribulose 5-phosphate (R03509, EC 5.3.1.24). Catalysed by phosphoribosylanthranilate isomerase: P0092_20775.
Step 4: 1-(2-Carboxyphenylamino)-1-deoxy-D-ribulose 5-phosphate <=> Indoleglycerol phosphate. 1-(2-Carboxyphenylamino)-1-deoxy-D-ribulose 5-phosphate <=> Indoleglycerol phosphate + CO2 + H2O (R03508, EC 4.1.1.48). Catalysed by indole-3-glycerol phosphate synthase: trpC (P0092_20770).
Step 5: Indoleglycerol phosphate <=> L-Tryptophan. L-Serine + Indoleglycerol phosphate <=> L-Tryptophan + D-Glyceraldehyde 3-phosphate + H2O (R02722, EC 4.2.1.20). Catalysed by tryptophan synthase alpha chain: trpA (P0092_08380), trpA (P0092_17360), trpA (P0092_20785); tryptophan synthase beta chain: trpB (P0092_20780); tryptophan synthase beta chain: P0092_04510.

Ornithine biosynthesis, glutamate => ornithine (module M00028, complete in this genome):
Step 1: L-Glutamate <=> N-Acetyl-L-glutamate. Acetyl-CoA + L-Glutamate <=> CoA + N-Acetyl-L-glutamate (R00259, EC 2.3.1.1). Catalysed by glutamate N-acetyltransferase / amino-acid N-acetyltransferase: argJ (P0092_14060).
Step 2: N-Acetyl-L-glutamate <=> N-Acetyl-L-glutamate 5-phosphate. ATP + N-Acetyl-L-glutamate <=> ADP + N-Acetyl-L-glutamate 5-phosphate (R02649, EC 2.7.2.8). Catalysed by acetylglutamate kinase: argB (P0092_19780).
Step 3: N-Acetyl-L-glutamate 5-phosphate <=> N-Acetyl-L-glutamate 5-semialdehyde. N-Acetyl-L-glutamate 5-semialdehyde + Orthophosphate + NADP+ <=> N-Acetyl-L-glutamate 5-phosphate + NADPH + H+ (R03443, EC 1.2.1.38). Catalysed by N-acetyl-gamma-glutamyl-phosphate reductase: argC (P0092_19775).
Step 4: N-Acetyl-L-glutamate 5-semialdehyde <=> N-Acetylornithine. N-Acetylornithine + 2-Oxoglutarate <=> N-Acetyl-L-glutamate 5-semialdehyde + L-Glutamate (R02283, EC 2.6.1.11). Catalysed by acetylornithine/N-succinyldiaminopimelate aminotransferase: P0092_19785.
Step 5: N-Acetylornithine <=> L-Ornithine. N-Acetylornithine + L-Glutamate <=> L-Ornithine + N-Acetyl-L-glutamate (R02282, EC 2.3.1.35). Catalysed by glutamate N-acetyltransferase / amino-acid N-acetyltransferase: argJ.

Glucuronate degradation, glucuronate => pyruvate + glyceraldehyde-3P (module M00061, complete in this genome):
Step 1: D-Glucuronate <=> D-Fructuronate (R01482, EC 5.3.1.12). Catalysed by glucuronate isomerase: uxaC (P0092_01190).
Step 2: D-Fructuronate <=> D-Mannonate. D-Mannonate + NAD+ <=> D-Fructuronate + NADH + H+ (R02454, EC 1.1.1.57). Catalysed by fructuronate reductase: P0092_00705, P0092_18465.
